2-Oxocarboxylic acid metabolism - Aeromonas hydrophila pc104A
KEGG pathway ahp01210
Organism: Aeromonas hydrophila pc104A (Prokaryotes > Bacteria > other Gammaproteobacteria > Aeromonas)
Derived from the reference map by orthology, which does not show that the pathway is active here.
Class: Pathway map

Valine/isoleucine biosynthesis, pyruvate => valine / 2-oxobutanoate => isoleucine (module M00019, complete in this genome)
1. Pyruvate => (S)-2-Acetolactate. (S)-2-Acetolactate + CO2 <=> 2 Pyruvate (R00226, EC 2.2.1.6). Catalysed by acetolactate synthase I/II/III large subunit: V429_04715, V429_06225, V429_22930; acetolactate synthase I/III small subunit: ilvH (V429_04720); acetolactate synthase II small subunit: V429_22925.
2. (S)-2-Acetolactate <=> 3-Hydroxy-3-methyl-2-oxobutanoic acid (R05071, EC 1.1.1.86). Catalysed by ketol-acid reductoisomerase: V429_00865.
3. 3-Hydroxy-3-methyl-2-oxobutanoic acid => (R)-2,3-Dihydroxy-3-methylbutanoate. (R)-2,3-Dihydroxy-3-methylbutanoate + NADP+ <=> 3-Hydroxy-3-methyl-2-oxobutanoic acid + NADPH + H+ (R04440, EC 1.1.1.86). Catalysed by ketol-acid reductoisomerase: V429_00865.
- Alternative to steps 2-3: (S)-2-Acetolactate => (R)-2,3-Dihydroxy-3-methylbutanoate. (R)-2,3-Dihydroxy-3-methylbutanoate + NADP+ <=> (S)-2-Acetolactate + NADPH + H+ (R04439, EC 1.1.1.86). Catalysed by ketol-acid reductoisomerase: V429_00865.
4. (R)-2,3-Dihydroxy-3-methylbutanoate => 3-Methyl-2-oxobutanoic acid. (R)-2,3-Dihydroxy-3-methylbutanoate <=> 3-Methyl-2-oxobutanoic acid + H2O (R04441, EC 4.2.1.9). Catalysed by dihydroxy-acid dehydratase: V429_22915.
5. 3-Methyl-2-oxobutanoic acid <=> L-Valine. L-Valine + 2-Oxoglutarate <=> 3-Methyl-2-oxobutanoic acid + L-Glutamate (R01214, EC 2.6.1.42). Catalysed by branched-chain amino acid aminotransferase: V429_22920.
6. New starting compound: 2-Oxobutanoate => (S)-2-Aceto-2-hydroxybutanoate. Pyruvate + 2-Oxobutanoate <=> (S)-2-Aceto-2-hydroxybutanoate + CO2 (R08648, EC 2.2.1.6). Catalysed by acetolactate synthase I/II/III large subunit: V429_04715, V429_06225, V429_22930; acetolactate synthase I/III small subunit: ilvH; acetolactate synthase II small subunit: V429_22925.
7. (S)-2-Aceto-2-hydroxybutanoate <=> (R)-3-Hydroxy-3-methyl-2-oxopentanoate (R05069, EC 1.1.1.86). Catalysed by ketol-acid reductoisomerase: V429_00865.
8. (R)-3-Hydroxy-3-methyl-2-oxopentanoate => (R)-2,3-Dihydroxy-3-methylpentanoate. (R)-2,3-Dihydroxy-3-methylpentanoate + NADP+ <=> (R)-3-Hydroxy-3-methyl-2-oxopentanoate + NADPH + H+ (R05068, EC 1.1.1.86). Catalysed by ketol-acid reductoisomerase: V429_00865.
9. (R)-2,3-Dihydroxy-3-methylpentanoate => (S)-3-Methyl-2-oxopentanoic acid. (R)-2,3-Dihydroxy-3-methylpentanoate <=> (S)-3-Methyl-2-oxopentanoic acid + H2O (R05070, EC 4.2.1.9). Catalysed by dihydroxy-acid dehydratase: V429_22915.
10. (S)-3-Methyl-2-oxopentanoic acid <=> L-Isoleucine. L-Isoleucine + 2-Oxoglutarate <=> (S)-3-Methyl-2-oxopentanoic acid + L-Glutamate (R02199, EC 2.6.1.42). Catalysed by branched-chain amino acid aminotransferase: V429_22920.

Citrate cycle, first carbon oxidation, oxaloacetate => 2-oxoglutarate (module M00010, complete in this genome)
1. Oxaloacetate + Acetyl-CoA => Citrate. Citrate + CoA <=> Acetyl-CoA + H2O + Oxaloacetate (R00351, EC 2.3.3.1, 2.3.3.5). Catalysed by citrate synthase: gltA (V429_10690); 2-methylcitrate synthase: V429_11970.
2. Citrate => Isocitrate. Citrate <=> cis-Aconitate + H2O (R01325, EC 4.2.1.3). Catalysed by aconitate hydratase 2 / 2-methylisocitrate dehydratase: V429_21335. Then: Isocitrate <=> cis-Aconitate + H2O (R01900, EC 4.2.1.3). Catalysed by aconitate hydratase 2 / 2-methylisocitrate dehydratase: V429_21335. Alternatively: Citrate <=> Isocitrate (R01324, EC 4.2.1.3). Catalysed by aconitate hydratase 2 / 2-methylisocitrate dehydratase: V429_21335.
3. Isocitrate => 2-Oxoglutarate. Isocitrate + NADP+ <=> Oxalosuccinate + NADPH + H+ (R01899, EC 1.1.1.42). Catalysed by isocitrate dehydrogenase: V429_07995. Then: Oxalosuccinate <=> 2-Oxoglutarate + CO2 (R00268, EC 1.1.1.42). Catalysed by isocitrate dehydrogenase: V429_07995. Alternatively: Isocitrate + NADP+ <=> 2-Oxoglutarate + CO2 + NADPH + H+ (R00267, EC 1.1.1.42). Catalysed by isocitrate dehydrogenase: V429_07995. Alternatively: Isocitrate + NAD+ <=> 2-Oxoglutarate + CO2 + NADH + H+ (R00709, EC 1.1.1.41). Catalysed by isocitrate dehydrogenase (NAD+): V429_06360.

Ornithine biosynthesis, glutamate => ornithine (module M00028, complete in this genome)
1. L-Glutamate => N-Acetyl-L-glutamate. Acetyl-CoA + L-Glutamate <=> CoA + N-Acetyl-L-glutamate (R00259, EC 2.3.1.1). Catalysed by amino-acid N-acetyltransferase: V429_14160.
2. N-Acetyl-L-glutamate => N-Acetyl-L-glutamate 5-phosphate. ATP + N-Acetyl-L-glutamate <=> ADP + N-Acetyl-L-glutamate 5-phosphate (R02649, EC 2.7.2.8). Catalysed by acetylglutamate kinase: V429_03195.
3. N-Acetyl-L-glutamate 5-phosphate => N-Acetyl-L-glutamate 5-semialdehyde. N-Acetyl-L-glutamate 5-semialdehyde + Orthophosphate + NADP+ <=> N-Acetyl-L-glutamate 5-phosphate + NADPH + H+ (R03443, EC 1.2.1.38). Catalysed by N-acetyl-gamma-glutamyl-phosphate reductase: V429_03190.
4. N-Acetyl-L-glutamate 5-semialdehyde => N-Acetylornithine. N-Acetylornithine + 2-Oxoglutarate <=> N-Acetyl-L-glutamate 5-semialdehyde + L-Glutamate (R02283, EC 2.6.1.11). Catalysed by acetylornithine/N-succinyldiaminopimelate aminotransferase: V429_17740.
5. N-Acetylornithine => L-Ornithine. N-Acetylornithine + H2O <=> Acetate + L-Ornithine (R00669, EC 3.5.1.16). Catalysed by acetylornithine deacetylase: V429_03185.

Leucine biosynthesis, 2-oxoisovalerate => 2-oxoisocaproate (module M00432, complete in this genome)
1. 3-Methyl-2-oxobutanoic acid + Acetyl-CoA => alpha-Isopropylmalate. alpha-Isopropylmalate + CoA <=> Acetyl-CoA + 3-Methyl-2-oxobutanoic acid + H2O (R01213, EC 2.3.3.13). Catalysed by 2-isopropylmalate synthase: V429_04690, V429_14985.
2. alpha-Isopropylmalate => (2R,3S)-3-Isopropylmalate. alpha-Isopropylmalate <=> 2-Isopropylmaleate + H2O (R03968, EC 4.2.1.33). Catalysed by 3-isopropylmalate/(R)-2-methylmalate dehydratase large subunit: V429_04680; 3-isopropylmalate/(R)-2-methylmalate dehydratase small subunit: leuD (V429_04675). Then: (2R,3S)-3-Isopropylmalate <=> 2-Isopropylmaleate + H2O (R04001, EC 4.2.1.33). Catalysed by 3-isopropylmalate/(R)-2-methylmalate dehydratase large subunit: V429_04680; 3-isopropylmalate/(R)-2-methylmalate dehydratase small subunit: leuD.
3. (2R,3S)-3-Isopropylmalate => 4-Methyl-2-oxopentanoate. (2R,3S)-3-Isopropylmalate + NAD+ <=> (2S)-2-Isopropyl-3-oxosuccinate + NADH + H+ (R04426, EC 1.1.1.85). Catalysed by 3-isopropylmalate dehydrogenase: V429_04685. Then: 4-Methyl-2-oxopentanoate + CO2 <=> (2S)-2-Isopropyl-3-oxosuccinate (R01652). Non-enzymatic.

Pyruvate oxidation, pyruvate => acetyl-CoA (module M00307, complete in this genome)
1. Pyruvate + Thiamin diphosphate => 2-(alpha-Hydroxyethyl)thiamine diphosphate. Pyruvate + Thiamin diphosphate <=> 2-(alpha-Hydroxyethyl)thiamine diphosphate + CO2 (R00014, EC 1.2.4.1, 2.2.1.6). Catalysed by pyruvate dehydrogenase E1 component: aceE (V429_21375); acetolactate synthase I/II/III large subunit: V429_04715, V429_06225, V429_22930; acetolactate synthase I/III small subunit: ilvH; acetolactate synthase II small subunit: V429_22925.
2. 2-(alpha-Hydroxyethyl)thiamine diphosphate + Enzyme N6-(lipoyl)lysine <=> [Dihydrolipoyllysine-residue acetyltransferase] S-acetyldihydrolipoyllysine + Thiamin diphosphate (R03270, EC 1.2.4.1). Catalysed by pyruvate dehydrogenase E1 component: aceE.
3. [Dihydrolipoyllysine-residue acetyltransferase] S-acetyldihydrolipoyllysine => Acetyl-CoA + Enzyme N6-(dihydrolipoyl)lysine. Acetyl-CoA + Enzyme N6-(dihydrolipoyl)lysine <=> CoA + [Dihydrolipoyllysine-residue acetyltransferase] S-acetyldihydrolipoyllysine (R02569, EC 2.3.1.12). Catalysed by pyruvate dehydrogenase E2 component (dihydrolipoyllysine-residue acetyltransferase): aceF (V429_21370).
- Alternative to steps 1-3: Pyruvate => Acetyl-CoA. Pyruvate + CoA + NAD+ <=> Acetyl-CoA + CO2 + NADH + H+ (R00209, EC 1.2.1.104). Catalysed by pyruvate dehydrogenase E1 component: aceE; dihydrolipoyl dehydrogenase: V429_21365; pyruvate dehydrogenase E2 component (dihydrolipoyllysine-residue acetyltransferase): aceF. Alternatively: 2 Reduced ferredoxin + Acetyl-CoA + CO2 + 2 H+ <=> 2 Oxidized ferredoxin + Pyruvate + CoA (R01196, EC 1.2.7.1). Catalysed by pyruvate-ferredoxin/flavodoxin oxidoreductase: V429_08550, V429_17710. Alternatively: Pyruvate + CoA + Oxidized flavodoxin <=> Acetyl-CoA + CO2 + Reduced flavodoxin (R10866, EC 1.2.8.1). Catalysed by pyruvate-ferredoxin/flavodoxin oxidoreductase: V429_08550, V429_17710.
4. Enzyme N6-(dihydrolipoyl)lysine => Enzyme N6-(lipoyl)lysine. Enzyme N6-(dihydrolipoyl)lysine + NAD+ <=> Enzyme N6-(lipoyl)lysine + NADH + H+ (R07618, EC 1.8.1.4). Catalysed by dihydrolipoyl dehydrogenase: V429_21365.

Isoleucine biosynthesis, pyruvate => 2-oxobutanoate (module M00535, partly present)
1. Pyruvate => (R)-2-Methylmalate. Reaction R07399. No gene is listed for this step.
2. (R)-2-Methylmalate => 2-Methylmaleate. (R)-2-Methylmalate <=> 2-Methylmaleate + H2O (R03896, EC 4.2.1.35). Catalysed by 3-isopropylmalate/(R)-2-methylmalate dehydratase large subunit: V429_04680; 3-isopropylmalate/(R)-2-methylmalate dehydratase small subunit: leuD.
3. 2-Methylmaleate => D-erythro-3-Methylmalate. 2-Methylmaleate + H2O <=> D-erythro-3-Methylmalate (R03898, EC 4.2.1.35). Catalysed by 3-isopropylmalate/(R)-2-methylmalate dehydratase large subunit: V429_04680; 3-isopropylmalate/(R)-2-methylmalate dehydratase small subunit: leuD.
4. D-erythro-3-Methylmalate => 2-Oxobutanoate. 2-Oxobutanoate + CO2 + NADH + H+ <=> D-erythro-3-Methylmalate + NAD+ (R00994, EC 1.1.1.85). Catalysed by 3-isopropylmalate dehydrogenase: V429_04685.

Further reactions
- L-Aspartate => 4-Phospho-L-aspartate. ATP + L-Aspartate <=> ADP + 4-Phospho-L-aspartate (R00480, EC 2.7.2.4). Catalysed by aspartate kinase: V429_14165, V429_20610.
- 4-Phospho-L-aspartate => L-Aspartate 4-semialdehyde. L-Aspartate 4-semialdehyde + Orthophosphate + NADP+ <=> 4-Phospho-L-aspartate + NADPH + H+ (R02291, EC 1.2.1.11). Catalysed by aspartate-semialdehyde dehydrogenase: V429_10805, V429_14730.
- 2-Oxoglutarate <=> L-Glutamate. L-Alanine + 2-Oxoglutarate <=> Pyruvate + L-Glutamate (R00258, EC 2.6.1.2). Catalysed by alanine-synthesizing transaminase: V429_14455.
- Links 2-Oxoglutarate + L-Phenylalanine and L-Glutamate + Phenylpyruvate. L-Phenylalanine + 2-Oxoglutarate <=> Phenylpyruvate + L-Glutamate (R00694, EC 2.6.1.1). Catalysed by aspartate aminotransferase: V429_15565.
- Links 2-Oxoglutarate + L-Tyrosine and L-Glutamate + 3-(4-Hydroxyphenyl)pyruvate. L-Tyrosine + 2-Oxoglutarate <=> 3-(4-Hydroxyphenyl)pyruvate + L-Glutamate (R00734, EC 2.6.1.1). Catalysed by aspartate aminotransferase: V429_15565.
- 2-Oxoglutarate => Succinyl-CoA. 2-Oxoglutarate + CoA + NAD+ <=> Succinyl-CoA + CO2 + NADH + H+ (R08549, EC 1.2.1.105). Catalysed by 2-oxoglutarate dehydrogenase E1 component: V429_10715; dihydrolipoyl dehydrogenase: V429_21365; 2-oxoglutarate dehydrogenase E2 component (dihydrolipoamide succinyltransferase): V429_10720.
- 2-Oxoadipate => Glutaryl-CoA. 2-Oxoadipate + CoA + NAD+ <=> Glutaryl-CoA + CO2 + NADH + H+ (R01933, EC 1.2.1.-). Catalysed by dihydrolipoyl dehydrogenase: V429_21365; 2-oxoglutarate dehydrogenase E2 component (dihydrolipoamide succinyltransferase): V429_10720.
- 2-Oxoadipate <=> L-2-Aminoadipate. L-2-Aminoadipate + 2-Oxoglutarate <=> 2-Oxoadipate + L-Glutamate (R01939, EC 2.6.1.39). Catalysed by 2-aminoadipate transaminase: V429_19230.
- (S)-2-Acetolactate => (R)-Acetoin. (S)-2-Acetolactate <=> (R)-Acetoin + CO2 (R02948, EC 4.1.1.5). Catalysed by acetolactate decarboxylase: V429_06220.
- 3-Methyl-2-oxobutanoic acid => 2-Methylpropanoyl-CoA. 3-Methyl-2-oxobutanoic acid + CoA + NAD+ <=> 2-Methylpropanoyl-CoA + CO2 + NADH + H+ (R01210, EC 1.2.1.25). Catalysed by 2-oxoisovalerate dehydrogenase E1 component subunit alpha: V429_15990; 2-oxoisovalerate dehydrogenase E1 component subunit beta: V429_15985; dihydrolipoyl dehydrogenase: V429_21365; 2-oxoisovalerate dehydrogenase E2 component (dihydrolipoyl transacylase): V429_15980.
- 2-Oxobutanoate <=> (S)-2-Aminobutanoate. (S)-2-Aminobutanoate + 2-Oxoglutarate <=> 2-Oxobutanoate + L-Glutamate (R10991, EC 2.6.1.42). Catalysed by branched-chain amino acid aminotransferase: V429_22920.
- (S)-3-Methyl-2-oxopentanoic acid => (S)-2-Methylbutanoyl-CoA. (S)-3-Methyl-2-oxopentanoic acid + CoA + NAD+ <=> (S)-2-Methylbutanoyl-CoA + CO2 + NADH + H+ (R03171, EC 1.2.1.25). Catalysed by 2-oxoisovalerate dehydrogenase E1 component subunit alpha: V429_15990; 2-oxoisovalerate dehydrogenase E1 component subunit beta: V429_15985; dihydrolipoyl dehydrogenase: V429_21365; 2-oxoisovalerate dehydrogenase E2 component (dihydrolipoyl transacylase): V429_15980.
- Oxaloacetate <=> L-Aspartate. L-Aspartate + 2-Oxoglutarate <=> Oxaloacetate + L-Glutamate (R00355, EC 2.6.1.1). Catalysed by aspartate aminotransferase: V429_15565.
- alpha-Isopropylmalate => (2R,3S)-3-Isopropylmalate. (2R,3S)-3-Isopropylmalate <=> alpha-Isopropylmalate (R10170, EC 4.2.1.33). Catalysed by 3-isopropylmalate/(R)-2-methylmalate dehydratase large subunit: V429_04680; 3-isopropylmalate/(R)-2-methylmalate dehydratase small subunit: leuD.
- (2R,3S)-3-Isopropylmalate => 4-Methyl-2-oxopentanoate. (2R,3S)-3-Isopropylmalate + NAD+ <=> 4-Methyl-2-oxopentanoate + CO2 + NADH + H+ (R10052, EC 1.1.1.85). Catalysed by 3-isopropylmalate dehydrogenase: V429_04685.
- 4-Methyl-2-oxopentanoate <=> L-Leucine. L-Leucine + 2-Oxoglutarate <=> 4-Methyl-2-oxopentanoate + L-Glutamate (R01090, EC 2.6.1.42). Catalysed by branched-chain amino acid aminotransferase: V429_22920.
- 4-Methyl-2-oxopentanoate => 3-Methylbutanoyl-CoA. 4-Methyl-2-oxopentanoate + CoA + NAD+ <=> 3-Methylbutanoyl-CoA + CO2 + NADH + H+ (R01651, EC 1.2.1.25). Catalysed by 2-oxoisovalerate dehydrogenase E1 component subunit alpha: V429_15990; 2-oxoisovalerate dehydrogenase E1 component subunit beta: V429_15985; dihydrolipoyl dehydrogenase: V429_21365; 2-oxoisovalerate dehydrogenase E2 component (dihydrolipoyl transacylase): V429_15980.
- L-Alanine <=> Pyruvate. L-Alanine + Glyoxylate <=> Pyruvate + Glycine (R00369, EC 2.6.1.-). Catalysed by 2-aminoadipate transaminase: V429_19230.
- 2-(2'-Methylthio)ethylmalic acid <=> 3-(2'-Methylthio)ethylmalic acid (R08620, EC 4.2.1.170). Catalysed by 3-isopropylmalate/(R)-2-methylmalate dehydratase large subunit: V429_04680.
- Links 2-Oxo-5-methylthiopentanoic acid and Homomethionine. 2-Oxo-5-methylthiopentanoic acid + L-Amino acid <=> Homomethionine + 2-Oxo acid (R08622, EC 2.6.1.-). Catalysed by branched-chain amino acid aminotransferase: V429_22920.
- 2-(3'-Methylthio)propylmalic acid <=> 3-(3'-Methylthio)propylmalic acid (R08624, EC 4.2.1.170). Catalysed by 3-isopropylmalate/(R)-2-methylmalate dehydratase large subunit: V429_04680.
- Links 2-Oxo-6-methylthiohexanoic acid and Dihomomethionine. 2-Oxo-6-methylthiohexanoic acid + L-Amino acid <=> Dihomomethionine + 2-Oxo acid (R08626, EC 2.6.1.-). Catalysed by branched-chain amino acid aminotransferase: V429_22920.
- 2-(4'-Methylthio)butylmalic acid <=> 3-(4'-Methylthio)butylmalic acid (R08628, EC 4.2.1.170). Catalysed by 3-isopropylmalate/(R)-2-methylmalate dehydratase large subunit: V429_04680.
- 2-(5'-Methylthio)pentylmalic acid <=> 3-(5'-Methylthio)pentylmalic acid (R08634, EC 4.2.1.170). Catalysed by 3-isopropylmalate/(R)-2-methylmalate dehydratase large subunit: V429_04680.
- 2-(6'-Methylthio)hexylmalic acid <=> 3-(6'-Methylthio)hexylmalic acid (R08641, EC 4.2.1.170). Catalysed by 3-isopropylmalate/(R)-2-methylmalate dehydratase large subunit: V429_04680.
- 2-(7'-Methylthio)heptylmalic acid <=> 3-(7'-Methylthio)heptylmalic acid (R08645, EC 4.2.1.170). Catalysed by 3-isopropylmalate/(R)-2-methylmalate dehydratase large subunit: V429_04680.

Modules complete in this genome
- Valine/isoleucine biosynthesis, pyruvate => valine / 2-oxobutanoate => isoleucine (M00019)
- Ornithine biosynthesis, glutamate => ornithine (M00028)
- Citrate cycle, first carbon oxidation, oxaloacetate => 2-oxoglutarate (M00010)
- Citrate cycle, second carbon oxidation, 2-oxoglutarate => oxaloacetate (M00011)
- Leucine biosynthesis, 2-oxoisovalerate => 2-oxoisocaproate (M00432)
- Pyruvate oxidation, pyruvate => acetyl-CoA (M00307)
